Pathway: O-Antigen nucleotide sugar biosynthesis - Actinoplanes sp. OR16
KEGG pathway acte00541
Organism: Actinoplanes sp. OR16 (Prokaryotes > Bacteria > Actinomycetota > Actinoplanes)
Genes are placed on KEGG's reference pathway by orthology. The organism may not use every step.
Only part of this genome's gene assignments is listed here.
Class: Metabolism > Glycan biosynthesis and metabolism

[dTDP-L-Rha biosynthesis, Glc-1P => dTDP-L-Rha (module M00793, complete in this genome)]
1. D-Glucose 1-phosphate => dTDP-glucose. dTTP + D-Glucose 1-phosphate <=> Diphosphate + dTDP-glucose (R02328, EC 2.7.7.24). Catalysed by glucose-1-phosphate thymidylyltransferase: ACTI_46980.
2. dTDP-glucose => dTDP-4-oxo-6-deoxy-D-glucose. dTDP-glucose <=> dTDP-4-oxo-6-deoxy-D-glucose + H2O (R06513, EC 4.2.1.46). Catalysed by dTDP-glucose 4,6-dehydratase: rfbB (ACTI_46970).
3. dTDP-4-oxo-6-deoxy-D-glucose <=> dTDP-4-dehydro-beta-L-rhamnose (R06514, EC 5.1.3.13). Catalysed by dTDP-4-dehydrorhamnose 3,5-epimerase: ACTI_46990.
4. dTDP-4-dehydro-beta-L-rhamnose => dTDP-L-rhamnose. dTDP-L-rhamnose + NADP+ <=> dTDP-4-dehydro-beta-L-rhamnose + NADPH + H+ (R02777, EC 1.1.1.133). Catalysed by dTDP-4-dehydrorhamnose reductase: rmlD (ACTI_46960), ACTI_62700.

[ADP-LDmanHep biosynthesis, sedoheptulose-7P => ADP-LDmanHep (module M00064, partly present)]
1. Sedoheptulose 7-phosphate <=> D-glycero-beta-D-manno-Heptose 7-phosphate (R05645, EC 5.3.1.28). Catalysed by D-sedoheptulose 7-phosphate isomerase: gmhA (ACTI_75340).
2. D-glycero-beta-D-manno-Heptose 7-phosphate => D-glycero-beta-D-manno-Heptose 1,7-bisphosphate. ATP + D-glycero-beta-D-manno-Heptose 7-phosphate <=> ADP + D-glycero-beta-D-manno-Heptose 1,7-bisphosphate (R05646, EC 2.7.1.167). Catalysed by D-beta-D-heptose 7-phosphate kinase / D-beta-D-heptose 1-phosphate adenosyltransferase: hldE (ACTI_75330).
3. D-glycero-beta-D-manno-Heptose 1,7-bisphosphate => D-glycero-beta-D-manno-Heptose 1-phosphate. Reaction R05647.
4. D-glycero-beta-D-manno-Heptose 1-phosphate => ADP-D-glycero-beta-D-manno-heptose. ATP + D-glycero-beta-D-manno-Heptose 1-phosphate <=> Diphosphate + ADP-D-glycero-beta-D-manno-heptose (R05644, EC 2.7.7.70). Catalysed by D-beta-D-heptose 7-phosphate kinase / D-beta-D-heptose 1-phosphate adenosyltransferase: hldE.
5. ADP-D-glycero-beta-D-manno-heptose => ADP-L-glycero-beta-D-manno-heptose. Reaction R05176.

[Further reactions]
* UDP-N-acetyl-alpha-D-glucosamine => UDP-2-acetamido-2,6-dideoxy-beta-L-arabino-hexos-4-ulose. UDP-N-acetyl-alpha-D-glucosamine <=> UDP-2-acetamido-2,6-dideoxy-beta-L-arabino-hexos-4-ulose + H2O (R09697, EC 4.2.1.115). Catalysed by UDP-N-acetylglucosamine 4,6-dehydratase: rkpL (ACTI_24980).
* CDP-3,6-dideoxy-D-glucose <=> CDP-3,6-dideoxy-D-mannose (R04266, EC 5.1.3.10). Catalysed by CDP-paratose 2-epimerase: ACTI_06440.
* Sedoheptulose 7-phosphate <=> D-glycero-alpha-D-manno-Heptose 7-phosphate (R09769, EC 5.3.1.28). Catalysed by D-sedoheptulose 7-phosphate isomerase: gmhA.
* UDP-N-acetyl-alpha-D-glucosamine <=> UDP-N-acetyl-D-mannosamine (R00420, EC 5.1.3.14). Catalysed by UDP-N-acetylglucosamine 2-epimerase (non-hydrolysing): wecB (ACTI_18850), ACTI_83410.
* D-Mannose 1-phosphate <=> GDP-mannose. GTP + D-Mannose 1-phosphate <=> Diphosphate + GDP-mannose (R00885, EC 2.7.7.13). Catalysed by mannose-1-phosphate guanylyltransferase: ACTI_29130.
* D-Glucose 1-phosphate <=> UDP-glucose. UTP + D-Glucose 1-phosphate <=> Diphosphate + UDP-glucose (R00289, EC 2.7.7.9). Catalysed by UTP--glucose-1-phosphate uridylyltransferase: ACTI_15400.
* N-Acetyl-alpha-D-glucosamine 1-phosphate => UDP-N-acetyl-alpha-D-glucosamine. UTP + N-Acetyl-alpha-D-glucosamine 1-phosphate <=> Diphosphate + UDP-N-acetyl-alpha-D-glucosamine (R00416, EC 2.7.7.23). Catalysed by bifunctional UDP-N-acetylglucosamine pyrophosphorylase / glucosamine-1-phosphate N-acetyltransferase: glmU (ACTI_15040).

[Modules complete in this genome]
* dTDP-L-Rha biosynthesis, Glc-1P => dTDP-L-Rha (M00793)
